B-Ketoadipate pathway in an organism or community that the file does not name
Subsystem of P. fluorescens SBW25 genome-scale model (Fxe/biomodels), a genome-scale metabolic model of an organism or community that the file does not name. It holds 9 reactions.

- 2,5-dihydro-5-oxofuran-2-acetate <-> beta-ketoadipate-enol-lactone in the cytoplasm. muconolactone delta-isomerase (EC 5.3.3.4), no gene assigned.
- beta-ketoadipate-enol-lactone + H2O <-> beta-ketoadipate in the cytoplasm. beta;-ketoadipate enol-lactone hydrolase (EC 3.1.1.24), no gene assigned.
- 2,5-dihydro-5-oxofuran-2-acetate <-> cis,cis-muconate in the cytoplasm. putative muconate cycloisomerase I (EC 5.5.1.1), no gene assigned.
- 2-carboxy-5-oxo-2,5-dihydrofuran-2-acetate <-> 3-carboxy-cis,cis-muconate in the cytoplasm. 3-carboxy-cis,cis-muconate cycloisomerase (EC 5.5.1.2), no gene assigned.
- 2-carboxy-5-oxo-2,5-dihydrofuran-2-acetate -> beta-ketoadipate-enol-lactone + CO2 in the cytoplasm. 4-carboxymuconolactone decarboxylase__4-carboxymuconolactone decarboxylase (EC 4.1.1.44), no gene assigned.
- benzoate + H+ + NADH + O2 -> 1,2-dihydroxycyclohexa-3,5-diene-1-carboxylate + NAD+ in the cytoplasm. benzoate 1,2-dioxygenase (EC 1.14.12.10), no gene assigned.
- catechol + O2 -> cis,cis-muconate in the cytoplasm. catechol 1,2-dioxygenase (EC 1.13.11.1), no gene assigned.
- H+ + NADPH + O2 + p-hydroxybenzoate -> H2O + NADP+ + protocatechuate in the cytoplasm. p-hydroxybenzoate hydroxylase (EC 1.14.13.2), no gene assigned.
- O2 + protocatechuate -> 3-carboxy-cis,cis-muconate in the cytoplasm. protocatechuate 3,4-dioxygenase (EC 1.13.11.3), no gene assigned.